One subsystem of EMBL GEMs Methylobacterium radiotolerans JCM 2831, a genome-scale metabolic model of Methylobacterium radiotolerans JCM 2831: 5 reactions and 7 genes.
The model file names no subsystems; reactions are grouped by the subsystem or pathway that their identifiers have in BiGG, VMH, KEGG or MetaCyc, so a group may be only a fragment of its pathway.

1. Lacaldehyde reductase (R-propane-1,2-diol forming), EC 1.1.1.77
   H+ + D-Lactaldehyde + NADH <=> (R)-Propane-1,2-diol + NAD+  (cytosol)
   Genes: MRAD2831_RS50760

2. Methylglyoxal synthase, EC 4.2.3.3
   Dihydroxyacetone phosphate => Methylglyoxal + Phosphate  (cytosol)
   Genes: MRAD2831_RS52385 (can also be spontaneous)

3. Aldose reductase (methylglyoxal), EC 1.1.1.-
   H+ + Methylglyoxal + NADPH => Acetol + NADP+  (cytosol)
   Genes: MRAD2831_RS50490 or MRAD2831_RS58965 or MRAD2831_RS60600

4. Lactoylglutathione lyase, EC 4.4.1.5
   Reduced glutathione + Methylglyoxal => (R)-S-Lactoylglutathione  (cytosol)
   Genes: MRAD2831_RS43690

5. Hydroxyacylglutathione hydrolase, EC 3.1.2.6
   H2O + (R)-S-Lactoylglutathione => Reduced glutathione + H+ + D-Lactate  (cytosol)
   Genes: MRAD2831_RS33570

Subsystem: Methylglyoxal Metabolism